One subsystem of SRR9219993.asm1 (Gibbons-Lab/2021_microbiome_course_data), a genome-scale metabolic model of an organism or community that the file does not name: 165 reactions and 203 genes.
The model file names no subsystems; reactions are grouped by the subsystem or pathway that their identifiers have in BiGG, VMH, KEGG or MetaCyc, so a group may be only a fragment of its pathway.

1. P-aminobenzoyl-glutamate hydrolase
   4-aminobenzoyl-glutamate + H2O ⇌ 4-Aminobenzoate + L-Glutamate  (cytosol)
   Genes: k141_271_90 and k141_271_92

2. Dihydropteroate synthase, EC 2.5.1.15
   4-Aminobenzoate + 6-hydroxymethyl-dihydropterin pyrophosphate → Dihydropteroate + Diphosphate  (cytosol)
   Genes: k141_2143_103

3. Dihydrofolate synthase, EC 6.3.2.12, 6.3.2.17
   ATP + Dihydropteroate + L-Glutamate → ADP + 7,8-Dihydrofolate + H+ + Phosphate  (cytosol)
   Genes: k141_152_70

4. Dihydrofolate reductase, EC 1.5.1.3
   7,8-Dihydrofolate + H+ + Nicotinamide adenine dinucleotide phosphate - reduced ⇌ Nicotinamide adenine dinucleotide phosphate + 5,6,7,8-Tetrahydrofolate  (cytosol)
   Genes: k141_1346_165 or k141_2015_14 or k141_2143_103 or k141_2283_1 or k141_3145_41 or k141_896_79

5. Gamma-glutamylcysteine synthetase, EC 6.3.2.2
   ATP + L-Cysteine + L-Glutamate → ADP + Gamma-L-Glutamyl-L-cysteine + H+ + Phosphate  (cytosol)
   Genes: k141_283_4

6. Glutathione synthetase, EC 6.3.2.3
   ATP + Gamma-L-Glutamyl-L-cysteine + Glycine → ADP + Reduced glutathione + H+ + Phosphate  (cytosol)
   Genes: k141_621_13

7. Formaldehyde glutathione ligase (spontaneous), EC 4.4.1.22
   Formaldehyde + Reduced glutathione ⇌ Hydroxymethylglutathione  (cytosol)
   Genes: none (spontaneous)

8. Formaldehyde dehydrogenase, EC 1.1.1.284
   Hydroxymethylglutathione + Nicotinamide adenine dinucleotide ⇌ S-Formylglutathione + H+ + Nicotinamide adenine dinucleotide - reduced  (cytosol)
   Genes: k141_2949_54

9. S-Formylglutathione hydralase, EC 3.1.2.12
   S-Formylglutathione + H2O → Formate + Reduced glutathione + H+  (cytosol)
   Genes: k141_2949_53 or k141_3640_101

10. Glutathione oxidoreductase, EC 1.8.1.7
   Oxidized glutathione + H+ + Nicotinamide adenine dinucleotide phosphate - reduced ⇌ 2 Reduced glutathione + Nicotinamide adenine dinucleotide phosphate  (cytosol)
   Genes: k141_1997_100 or k141_3201_79 or k141_432_11 or (k141_2916_36 and k141_432_11)

11. Glutamyl-tRNA synthetase, EC 6.1.1.17, 6.1.1.24
   ATP + L-Glutamate + TRNA (Glu) → AMP + L-Glutamyl-tRNA(Glu) + Diphosphate  (cytosol)
   Genes: k141_1315_103 or k141_896_104

12. Glutamyl-tRNA reductase, EC 1.2.1.70
   L-Glutamyl-tRNA(Glu) + H+ + Nicotinamide adenine dinucleotide phosphate - reduced → L-Glutamate 1-semialdehyde + Nicotinamide adenine dinucleotide phosphate + TRNA (Glu)  (cytosol)
   Genes: k141_2082_27

13. Glutamate-1-semialdehyde aminotransferase, EC 5.4.3.8
   L-Glutamate 1-semialdehyde ⇌ 5-Amino-4-oxopentanoate  (cytosol)
   Genes: k141_108_20

14. Porphobilinogen synthase, EC 4.2.1.24
   2 5-Amino-4-oxopentanoate → 2 H2O + H+ + Porphobilinogen  (cytosol)
   Genes: k141_68_7

15. Hydroxymethylbilane synthase, EC 2.5.1.61, 4.3.1.8
   H2O + 4 Porphobilinogen → Hydroxymethylbilane + 4 Ammonium  (cytosol)
   Genes: k141_1330_33

16. Uroporphyrinogen-III synthase, EC 4.2.1.75
   Hydroxymethylbilane → H2O + Uroporphyrinogen III  (cytosol)
   Genes: k141_1330_34 or k141_1835_32

17. Uroporphyrinogen methyltransferase, EC 2.1.1.107
   2 S-Adenosyl-L-methionine + Uroporphyrinogen III → 2 S-Adenosyl-L-homocysteine + Dihydrosirohydrochlorin + H+  (cytosol)
   Genes: k141_1330_35 or k141_1835_32

18. Sirohydrochlorin dehydrogenase (NAD), EC 1.3.1.76
   Dihydrosirohydrochlorin + Nicotinamide adenine dinucleotide → H+ + Nicotinamide adenine dinucleotide - reduced + Sirohydrochlorin  (cytosol)
   Genes: k141_1835_32

19. Sirohydrochlorin ferrochelatase, EC 4.99.1.4
   Fe2+ + Sirohydrochlorin → 3 H+ + Siroheme  (cytosol)
   Genes: k141_1835_32

20. Uroporphyrinogen decarboxylase (uroporphyrinogen III), EC 4.1.1.37
   4 H+ + Uroporphyrinogen III → 4 CO2 + Coproporphyrinogen III  (cytosol)
   Genes: k141_1322_10

21. Coproporphyrinogen oxidase (O2 required), EC 1.3.3.3
   Coproporphyrinogen III + 2 H+ + O2 → 2 CO2 + 2 H2O + Protoporphyrinogen IX  (cytosol)
   Genes: k141_621_5 or k141_896_69 or (k141_2425_7 and k141_621_5)

22. Protoporphyrinogen oxidase (aerobic), EC 1.3.3.4
   1.5 O2 + Protoporphyrinogen IX → 3 H2O + Protoporphyrin  (cytosol)
   Genes: k141_2082_29 or k141_814_27

23. Ferrochelatase, EC 4.99.1.1
   Fe2+ + Protoporphyrin → 2 H+ + Protoheme  (cytosol)
   Genes: k141_3169_135 or k141_557_18 or k141_896_74

24. Heme O synthase, EC 2.5.1.-
   Farnesyl diphosphate + H2O + Protoheme → Heme O C49H56FeN4O5 + Diphosphate  (cytosol)
   Genes: k141_557_64 or k141_719_2

25. Protoporphyrinogen oxidase (anaerobic), EC 1.3.3.4
   3 Fumarate + Protoporphyrinogen IX → Protoporphyrin + 3 Succinate  (cytosol)
   Genes: k141_814_27

26. Oxygen Independent coproporphyrinogen-III oxidase, EC 1.3.98.3, 1.3.99.22
   2 S-Adenosyl-L-methionine + Coproporphyrinogen III → 2 CO2 + 2 5'-Deoxyadenosine + 2 L-Methionine + Protoporphyrinogen IX  (cytosol)
   Genes: k141_2425_7 or k141_621_5

27. 5'-deoxyadenosine nuclosidase
   5'-Deoxyadenosine + H2O → 5'-deoxyribose + Adenine  (cytosol)
   Genes: k141_108_25

28. O-Phospho-4-hydroxy-L-threonine:2-oxoglutarate aminotransferase, EC 2.6.1.52
   L-Glutamate + 2-Oxo-3-hydroxy-4-phosphobutanoate ⇌ 2-Oxoglutarate + O-Phospho-4-hydroxy-L-threonine  (cytosol)
   Genes: k141_1304_2

29. 2-oxoglutarate decarboxylase, EC 4.1.1.71
   2-Oxoglutarate + H+ + Thiamine diphosphate → CO2 + Succinate semialdehyde-thiamin diphosphate anion  (cytosol)
   Genes: k141_152_19

30. 2-succinyl-6-hydroxy-2,4-cyclohexadiene 1-carboxylate synthase
   Isochorismate + Succinate semialdehyde-thiamin diphosphate anion → 2-Succinyl-6-hydroxy-2,4-cyclohexadiene-1-carboxylate + Pyruvate + Thiamine diphosphate  (cytosol)
   Genes: k141_152_19

31. O-succinylbenzoate-CoA synthase, EC 4.2.1.113
   2-Succinyl-6-hydroxy-2,4-cyclohexadiene-1-carboxylate → H2O + O-Succinylbenzoate  (cytosol)
   Genes: k141_152_16 or k141_3640_23

32. O-succinylbenzoate-CoA ligase, EC 6.2.1.26
   ATP + Coenzyme A + O-Succinylbenzoate → AMP + Diphosphate + O-Succinylbenzoyl-CoA  (cytosol)
   Genes: k141_1346_154 or k141_152_15

33. 1,4-dihydroxy-2-napthoyl-CoA synthase
   H+ + O-Succinylbenzoyl-CoA → 1,4-dihydroxy-2-napthoyl-CoA + H2O  (cytosol)
   Genes: k141_152_17

34. 1,4-dihydroxy-2-napthoyl-CoA thioesterase
   1,4-dihydroxy-2-napthoyl-CoA + H2O → Coenzyme A + 1,4-Dihydroxy-2-naphthoate + H+  (cytosol)
   Genes: k141_1315_175 or k141_2916_68

35. 1,4-dihydroxy-2-naphthoate octaprenyltransferase
   1,4-Dihydroxy-2-naphthoate + All-trans-Octaprenyl diphosphate → 2-Demethylmenaquinone 8 + CO2 + H+ + Diphosphate  (cytosol)
   Genes: k141_1091_17

36. S-adenosylmethione:2-demethylmenaquinone methyltransferase
   2-Demethylmenaquinone 8 + S-Adenosyl-L-methionine → S-Adenosyl-L-homocysteine + H+ + Menaquinone 8  (cytosol)
   Genes: k141_814_12

37. L-aspartate oxidase
   L-Aspartate + Menaquinone 8 → H+ + Iminoaspartate + Menaquinol 8  (cytosol)
   Genes: k141_3568_71

38. Quinolinate synthase, EC 2.5.1.72
   Dihydroxyacetone phosphate + Iminoaspartate → 2 H2O + Phosphate + Quinolinate  (cytosol)
   Genes: k141_654_19

39. Nicotinate-nucleotide diphosphorylase (carboxylating), EC 2.4.2.19
   2 H+ + 5-Phospho-alpha-D-ribose 1-diphosphate + Quinolinate → CO2 + Nicotinate D-ribonucleotide + Diphosphate  (cytosol)
   Genes: k141_1346_225

40. 1,4-dihydroxy-2-naphthoate octaprenyltransferase, EC 2.5.1.74
   1,4-Dihydroxy-2-naphthoate + H+ + All-trans-Octaprenyl diphosphate → 2-Demethylmenaquinol 8 + CO2 + Diphosphate  (cytosol)
   Genes: k141_1262_24 or k141_1997_64

41. S-adenosylmethione:2-demthylmenaquinole methyltransferase (menaquinone 8), EC 2.1.1.163
   2-Demethylmenaquinol 8 + S-Adenosyl-L-methionine → S-Adenosyl-L-homocysteine + H+ + Menaquinol 8  (cytosol)
   Genes: k141_814_12

42. Naphthoate synthase, EC 4.1.3.36
   O-Succinylbenzoyl-CoA → Coenzyme A + 1,4-Dihydroxy-2-naphthoate  (cytosol)
   Genes: k141_152_17 or k141_532_72

43. 1-deoxy-D-xylulose 5-phosphate synthase, EC 2.2.1.7
   Glyceraldehyde 3-phosphate + H+ + Pyruvate → CO2 + 1-deoxy-D-xylulose 5-phosphate  (cytosol)
   Genes: k141_557_75

44. 1-deoxy-D-xylulose reductoisomerase, EC 1.1.1.267
   1-deoxy-D-xylulose 5-phosphate + H+ + Nicotinamide adenine dinucleotide phosphate - reduced → 2-C-methyl-D-erythritol 4-phosphate + Nicotinamide adenine dinucleotide phosphate  (cytosol)
   Genes: k141_108_37

45. 2-C-methyl-D-erythritol 4-phosphate cytidylyltransferase, EC 2.7.7.60
   2-C-methyl-D-erythritol 4-phosphate + CTP + H+ → 4-(cytidine 5'-diphospho)-2-C-methyl-D-erythritol + Diphosphate  (cytosol)
   Genes: k141_1262_31 or k141_1262_32

46. 4-(cytidine 5'-diphospho)-2-C-methyl-D-erythritol kinase, EC 2.7.1.148
   4-(cytidine 5'-diphospho)-2-C-methyl-D-erythritol + ATP → 2-phospho-4-(cytidine 5'-diphospho)-2-C-methyl-D-erythritol + ADP + H+  (cytosol)
   Genes: k141_2082_25

47. 2-C-methyl-D-erythritol 2,4-cyclodiphosphate synthase, EC 4.6.1.12
   2-phospho-4-(cytidine 5'-diphospho)-2-C-methyl-D-erythritol → 2-C-methyl-D-erythritol 2,4-cyclodiphosphate + CMP  (cytosol)
   Genes: k141_1262_31

48. 2C-methyl-D-erythritol 2,4 cyclodiphosphate dehydratase
   2-C-methyl-D-erythritol 2,4-cyclodiphosphate + Nicotinamide adenine dinucleotide - reduced → 1-hydroxy-2-methyl-2-(E)-butenyl 4-diphosphate + H2O + Nicotinamide adenine dinucleotide  (cytosol)
   Genes: k141_3568_12

49. 1-hydroxy-2-methyl-2-(E)-butenyl 4-diphosphate reductase (dmpp), EC 1.17.1.2
   1-hydroxy-2-methyl-2-(E)-butenyl 4-diphosphate + H+ + Nicotinamide adenine dinucleotide - reduced → Dimethylallyl diphosphate + H2O + Nicotinamide adenine dinucleotide  (cytosol)
   Genes: k141_1346_146 or k141_1850_88

50. Dimethylallyltranstransferase, EC 2.5.1.1
   Dimethylallyl diphosphate + Isopentenyl diphosphate → Geranyl diphosphate + Diphosphate  (cytosol)
   Genes: k141_2143_113 or k141_557_74

51. Geranyltranstransferase, EC 2.5.1.10
   Geranyl diphosphate + Isopentenyl diphosphate → Farnesyl diphosphate + Diphosphate  (cytosol)
   Genes: k141_108_38 or k141_2143_113 or k141_557_74

52. Octaprenyl pyrophosphate synthase, EC 2.5.1.90
   Farnesyl diphosphate + 5 Isopentenyl diphosphate → All-trans-Octaprenyl diphosphate + 5 Diphosphate  (cytosol)
   Genes: k141_2143_113

53. Hydroxybenzoate octaprenyltransferase, EC 2.5.1.39
   4-Hydroxybenzoate + All-trans-Octaprenyl diphosphate → 3-Octaprenyl-4-hydroxybenzoate + Diphosphate  (cytosol)
   Genes: k141_1091_17 or k141_420_2

54. Octaprenyl-hydroxybenzoate decarboxylase, EC 4.1.1.98
   3-Octaprenyl-4-hydroxybenzoate + H+ → 2-Octaprenylphenol + CO2  (cytosol)
   Genes: k141_1262_24 or k141_152_66 or k141_814_20 or (k141_152_66 and k141_814_20)

55. 2-Octaprenylphenol hydroxylase
   2-Octaprenylphenol + 0.5 O2 → 2-Octaprenyl-6-hydroxyphenol  (cytosol)
   Genes: k141_814_14

56. 2-Octaprenylphenol hydroxylase (NADPH)
   2-Octaprenylphenol + H+ + Nicotinamide adenine dinucleotide phosphate - reduced + O2 → 2-Octaprenyl-6-hydroxyphenol + H2O + Nicotinamide adenine dinucleotide phosphate  (cytosol)
   Genes: k141_621_56

57. Undecaprenyl diphosphate synthase, EC 2.5.1.31
   Farnesyl diphosphate + 8 Isopentenyl diphosphate + H+ → 8 Diphosphate + Undecaprenyl diphosphate  (cytosol)
   Genes: k141_108_38 or (k141_108_38 and k141_1586_3)

58. Isopentenyl-diphosphate D-isomerase, EC 5.3.3.2
   Isopentenyl diphosphate ⇌ Dimethylallyl diphosphate  (cytosol)
   Genes: k141_1352_3 or k141_2918_2 or k141_621_72

59. 1-hydroxy-2-methyl-2-(E)-butenyl 4-diphosphate reductase (ipdp), EC 1.17.1.2
   1-hydroxy-2-methyl-2-(E)-butenyl 4-diphosphate + H+ + Nicotinamide adenine dinucleotide - reduced → H2O + Isopentenyl diphosphate + Nicotinamide adenine dinucleotide  (cytosol)
   Genes: k141_1346_146 or k141_1850_88

60. Pyridoxine 5'-phosphate synthase
   1-deoxy-D-xylulose 5-phosphate + Nicotinamide adenine dinucleotide + O-Phospho-4-hydroxy-L-threonine → CO2 + 2 H2O + H+ + Nicotinamide adenine dinucleotide - reduced + Pyridoxine 5'-phosphate + Phosphate  (cytosol)
   Genes: k141_1346_171 or (k141_1346_171 and k141_3568_61)

61. Pyridoxine 5'-phosphate oxidase, EC 1.4.3.5
   O2 + Pyridoxine 5'-phosphate → Hydrogen peroxide + Pyridoxal 5'-phosphate  (cytosol)
   Genes: k141_2916_20

62. D-alanine transaminase
   D-Alanine + Pyridoxal 5'-phosphate → Pyridoxamine 5'-phosphate + Pyruvate  (cytosol)
   Genes: k141_3367_103 or k141_3568_48 or (k141_3367_103 and k141_3568_48)

63. Pyridoxamine 5'-phosphate oxidase, EC 1.4.3.5
   H2O + O2 + Pyridoxamine 5'-phosphate → Hydrogen peroxide + Ammonium + Pyridoxal 5'-phosphate  (cytosol)
   Genes: k141_2916_20

64. Alanine transaminase
   L-Alanine + Pyridoxal 5'-phosphate → Pyridoxamine 5'-phosphate + Pyruvate  (cytosol)
   Genes: k141_3367_103 or k141_3568_48 or (k141_3367_103 and k141_3568_48)

65. Pyridoxal 5-phosphate phosphatase, EC 3.1.3.74
   H2O + Pyridoxal 5'-phosphate → Phosphate + Pyridoxal  (cytosol)
   Genes: k141_1315_98 or k141_1330_7 or k141_557_46 or k141_654_3

66. Pyridoxal kinase, EC 2.7.1.35
   ATP + Pyridoxal → ADP + H+ + Pyridoxal 5'-phosphate  (cytosol)
   Genes: k141_2916_18 or k141_896_86

67. Pyridoxine 5-phosphate phosphatase, EC 3.1.3.74
   H2O + Pyridoxine 5'-phosphate → Phosphate + Pyridoxine  (cytosol)
   Genes: k141_654_3

68. Pyridoxine kinase, EC 2.7.1.35
   ATP + Pyridoxine → ADP + H+ + Pyridoxine 5'-phosphate  (cytosol)
   Genes: k141_2916_18 or k141_896_86

69. Thiazole phosphate synthesis
   ATP + L-Cysteine + 1-deoxy-D-xylulose 5-phosphate + L-Tyrosine → 4-Hydroxy-benzyl alcohol + 4-Methyl-5-(2-phosphoethyl)-thiazole + L-Alanine + AMP + CO2 + H2O + H+ + Diphosphate  (cytosol)
   Genes: k141_1322_17 or k141_2916_62 or k141_3367_55 or k141_3568_27 or k141_557_78 or (k141_1322_15 and k141_2916_62) or (k141_1322_15 and k141_3568_27) or (k141_1322_15 and k141_557_72) or (k141_2916_62 and k141_3367_55) or (k141_3367_55 and k141_3568_27) or (k141_1322_17 and k141_3568_27 and k141_557_72) or (k141_1322_15 and k141_1322_17 and k141_1322_18 and k141_3568_27 and k141_557_72) or (k141_1322_15 and k141_1322_17 and k141_1322_18 and k141_557_71 and k141_557_72) or (k141_1322_15 and k141_1322_16 and k141_1322_17 and k141_1322_18 and k141_3568_27 and k141_557_72) or (k141_1322_15 and k141_1322_17 and k141_1322_18 and k141_3568_27 and k141_475_2 and k141_557_72)

70. Thiamine-phosphate diphosphorylase, EC 2.5.1.3
   2-Methyl-4-amino-5-hydroxymethylpyrimidine diphosphate + 4-Methyl-5-(2-phosphoethyl)-thiazole + H+ → Diphosphate + Thiamin monophosphate  (cytosol)
   Genes: k141_1322_14 or k141_424_72

71. Thiamine-phosphate kinase, EC 2.7.4.16
   ATP + Thiamin monophosphate → ADP + Thiamine diphosphate  (cytosol)
   Genes: k141_557_72 or k141_557_78

72. Thiamin pyrophosphatase, EC 3.6.1.-, 3.6.1.15
   H2O + Thiamine diphosphate → H+ + Phosphate + Thiamin monophosphate  (cytosol)
   Genes: k141_3169_5 or k141_621_6

73. 8-amino-7-oxononanoate synthase, EC 2.3.1.47
   L-Alanine + H+ + Pimeloyl-CoA ⇌ 8-Amino-7-oxononanoate + CO2 + Coenzyme A  (cytosol)
   Genes: k141_3201_86 or k141_3367_4 or (k141_3201_86 and k141_3367_4)

74. Adenosylmethionine-8-amino-7-oxononanoate transaminase, EC 2.6.1.62
   8-Amino-7-oxononanoate + S-Adenosyl-L-methionine ⇌ S-Adenosyl-4-methylthio-2-oxobutanoate + 7,8-Diaminononanoate  (cytosol)
   Genes: k141_3367_2

75. Dethiobiotin synthase, EC 6.3.3.3
   ATP + CO2 + 7,8-Diaminononanoate → ADP + Dethiobiotin + 3 H+ + Phosphate  (cytosol)
   Genes: k141_2015_27 or k141_3367_6

76. Biotin synthase (ala-L producing)
   L-Cysteine + Dethiobiotin ⇌ L-Alanine + Biotin + 2 H+  (cytosol)
   Genes: k141_3367_3

77. Biotin synthase, EC 2.8.1.6
   Dethiobiotin + 2 Sulfur ⇌ Biotin + Hydrogen sulfide  (cytosol)
   Genes: k141_3367_3

78. Biotin synthase, EC 2.8.1.6
   S-Adenosyl-L-methionine + Dethiobiotin + Sulfur → Biotin + 5'-Deoxyadenosine + H+ + L-Methionine  (cytosol)
   Genes: k141_3367_3

79. DTBTST
   2 S-Adenosyl-L-methionine + Dethiobiotin + Sulfur → Biotin + 2 5'-Deoxyadenosine + 2 L-Methionine  (cytosol)
   Genes: k141_3367_3

80. 2-succinyl-5-enolpyruvyl-6-hydroxy-3-cyclohexene-1-carboxylate synthase, EC 2.2.1.9
   2-Oxoglutarate + H+ + Isochorismate → 2-succinyl-5-enolpyruvyl-6-hydroxy-3-cyclohexene-1-carboxylate + CO2  (cytosol)
   Genes: k141_152_19

81. 2-succinyl-6-hydroxy-2,4-cyclohexadiene 1-carboxylate synthase, EC 4.2.99.20
   2-succinyl-5-enolpyruvyl-6-hydroxy-3-cyclohexene-1-carboxylate → 2-Succinyl-6-hydroxy-2,4-cyclohexadiene-1-carboxylate + Pyruvate  (cytosol)
   Genes: k141_152_18 or k141_152_19

82. 4-Hydroxy-L-threonine synthase, EC 4.2.3.1
   H2O + O-Phospho-4-hydroxy-L-threonine → 4-Hydroxy-L-threonine + Phosphate  (cytosol)
   Genes: k141_1346_119

83. 4-Hydroxy-L-threonine kinase, EC 2.7.1
   4-Hydroxy-L-threonine + ATP → ADP + H+ + O-Phospho-4-hydroxy-L-threonine  (cytosol)
   Genes: k141_1346_118

84. 4-amino-4-deoxychorismate synthase, EC 2.6.1.85
   Chorismate + L-Glutamine → 4-amino-4-deoxychorismate + L-Glutamate  (cytosol)
   Genes: k141_1835_24 or k141_2916_196 or (k141_1835_24 and k141_2916_196)

85. 4-aminobenzoate synthase, EC 4.1.3.38
   4-amino-4-deoxychorismate → 4-Aminobenzoate + H+ + Pyruvate  (cytosol)
   Genes: k141_1091_16 or k141_1835_24 or k141_2916_196 or k141_3169_64 or k141_3169_65

86. Adenosyl cobinamide kinase, EC 2.7.1.156
   Adenosyl cobinamide + ATP → Adenosyl cobinamide phosphate + ADP + H+  (cytosol)
   Genes: k141_3169_54 or k141_964_30

87. 4-amino-2-methyl-5-phosphomethylpyrimidine synthetase
   5-amino-1-(5-phospho-D-ribosyl)imidazole + H2O + Nicotinamide adenine dinucleotide → 4-Amino-2-methyl-5-phosphomethylpyrimidine + 2 Formate + 3 H+ + Nicotinamide adenine dinucleotide - reduced  (cytosol)
   Genes: k141_1322_13

88. Phosphomethylpyrimidine kinase, EC 2.7.4.7
   4-Amino-2-methyl-5-phosphomethylpyrimidine + ATP → 2-Methyl-4-amino-5-hydroxymethylpyrimidine diphosphate + ADP  (cytosol)
   Genes: k141_424_72

89. 2-Methyl-4-amino-5-hydroxymethylpyrimidine diphosphatase
   2-Methyl-4-amino-5-hydroxymethylpyrimidine diphosphate + H2O → 4-Amino-2-methyl-5-phosphomethylpyrimidine + H+ + Phosphate  (cytosol)
   Genes: k141_3169_5 or k141_3473_1 or k141_557_46

90. Aspartate 1-decarboxylase, EC 4.1.1.11, 4.1.1.15
   L-Aspartate + H+ → Beta-Alanine + CO2  (cytosol)
   Genes: k141_1346_247 or k141_3387_1

91. Pantothenate synthase, EC 6.3.2.1
   Beta-Alanine + ATP + (R)-Pantoate → AMP + H+ + (R)-Pantothenate + Diphosphate  (cytosol)
   Genes: k141_1346_250

92. Pantothenate kinase, EC 2.7.1.33
   ATP + (R)-Pantothenate → D-4'-Phosphopantothenate + ADP + H+  (cytosol)
   Genes: k141_452_3 or k141_468_1

93. Phosphopantothenate-cysteine ligase, EC 6.3.2.5
   D-4'-Phosphopantothenate + CTP + L-Cysteine → N-((R)-4-Phosphopantothenoyl)-L-cysteine + CMP + H+ + Diphosphate  (cytosol)
   Genes: k141_3201_105

94. Phosphopantothenoylcysteine decarboxylase, EC 4.1.1.36
   N-((R)-4-Phosphopantothenoyl)-L-cysteine + H+ → CO2 + Pantetheine 4'-phosphate  (cytosol)
   Genes: k141_3201_105

95. Pantetheine-phosphate adenylyltransferase, EC 2.7.7.3
   ATP + H+ + Pantetheine 4'-phosphate → Dephospho-CoA + Diphosphate  (cytosol)
   Genes: k141_3201_100 or k141_954_2

96. Dephospho-CoA kinase, EC 2.7.1.24
   ATP + Dephospho-CoA → ADP + Coenzyme A + H+  (cytosol)
   Genes: k141_1346_220

97. L-aspartate oxidase
   L-Aspartate + Ubiquinone-8 → H+ + Iminoaspartate + Ubiquinol-8  (cytosol)
   Genes: k141_3568_71

98. L-aspartate oxidase, EC 1.5.99
   L-Aspartate + Fumarate → H+ + Iminoaspartate + Succinate  (cytosol)
   Genes: k141_3568_71

99. L-aspartate oxidase, EC 1.4.3.16
   L-Aspartate + O2 → Hydrogen peroxide + H+ + Iminoaspartate  (cytosol)
   Genes: k141_3568_71

100. 6-carboxyhexanoate-CoA ligase, EC 6.2.1.14
   ATP + Coenzyme A + Pimelate → AMP + Pimeloyl-CoA + Diphosphate  (cytosol)

101. Chorismate pyruvate lyase, EC 4.1.3.40
   Chorismate → 4-Hydroxybenzoate + Pyruvate  (cytosol)
   Genes: k141_1091_16 or k141_3169_65

102. Cob I yrinate a c diamide adenosyltransferase 1
   ATP + Cob-I-yrinate-a-c-diamide + H+ ⇌ Adenosyl-cobyrinate-a-c-diamide + Inorganic triphosphate  (cytosol)
   Genes: k141_271_19

103. Cob I yrinate a c diamide adenosyltransferase 2
   ATP + Cob-I-yrinate-a-c-diamide + H2O → Adenosyl-cobyrinate-a-c-diamide + Phosphate + Diphosphate  (cytosol)
   Genes: k141_896_54

104. 3,4-Dihydroxy-2-butanone-4-phosphate synthase, EC 4.1.99.12
   D-Ribulose 5-phosphate → 3,4-dihydroxy-2-butanone 4-phosphate + Formate  (cytosol)
   Genes: k141_232_25 or k141_271_28

105. Riboflavin synthase, EC 2.5.1.78, 2.5.1.9
   4-(1-D-Ribitylamino)-5-aminouracil + 3,4-dihydroxy-2-butanone 4-phosphate → 6,7-Dimethyl-8-(1-D-ribityl)lumazine + 2 H2O + Phosphate  (cytosol)
   Genes: k141_2916_46 or k141_449_2 or k141_557_80 or (k141_2916_46 and k141_449_2)

106. Riboflavin synthase, EC 2.5.1.9
   2 6,7-Dimethyl-8-(1-D-ribityl)lumazine → 4-(1-D-Ribitylamino)-5-aminouracil + Riboflavin C17H20N4O6  (cytosol)
   Genes: k141_2916_46 or k141_449_2 or k141_557_80 or (k141_2916_46 and k141_449_2)

107. Flavin reductase, EC 1.5.1.30, 1.5.1.41
   H+ + Nicotinamide adenine dinucleotide phosphate - reduced + Riboflavin C17H20N4O6 → Nicotinamide adenine dinucleotide phosphate + Reduced riboflavin  (cytosol)
   Genes: k141_1689_1 or k141_814_21 or (k141_1262_41 and k141_1262_42)

108. Flavin reductase (NAD), EC 1.5.1.36, 1.5.1.41
   H+ + Nicotinamide adenine dinucleotide - reduced + Riboflavin C17H20N4O6 → Nicotinamide adenine dinucleotide + Reduced riboflavin  (cytosol)
   Genes: k141_1689_1 or k141_814_21 or k141_922_12

109. Riboflavin kinase, EC 2.7.1.26
   ATP + Riboflavin C17H20N4O6 → ADP + FMN C17H19N4O9P + H+  (cytosol)
   Genes: k141_1346_142

110. FMN adenylyltransferase, EC 2.7.7.2
   ATP + FMN C17H19N4O9P + H+ → Flavin adenine dinucleotide oxidized + Diphosphate  (cytosol)
   Genes: k141_1346_142

111. FMN reductase, EC 1.5.1.-, 1.5.1.36, 1.5.1.39, 1.5.1.41, 1.5.1.42
   FMN C17H19N4O9P + H+ + Nicotinamide adenine dinucleotide - reduced → Reduced FMN + Nicotinamide adenine dinucleotide  (cytosol)
   Genes: k141_1689_1 or k141_1850_61 or k141_1997_56 or k141_814_21 or k141_922_12

112. FMN reductase, EC 1.5.1.-, 1.5.1.38, 1.5.1.39
   FMN C17H19N4O9P + H+ + Nicotinamide adenine dinucleotide phosphate - reduced → Reduced FMN + Nicotinamide adenine dinucleotide phosphate  (cytosol)
   Genes: k141_1689_1 or k141_1850_61 or k141_814_21 or (k141_1262_41 and k141_1262_42)

113. 2,3-dihydroxybenzoylserine hydrolase
   2,3-dihydroxybenzoylserine + H2O → 2,3-Dihydroxybenzoate + L-Serine  (cytosol)

114. 2,3-dihydro-2,3-dihydroxybenzoate dehydrogenase, EC 1.3.1.28
   2,3-Dihydro-2,3-dihydroxybenzoate + Nicotinamide adenine dinucleotide ⇌ 2,3-Dihydroxybenzoate + H+ + Nicotinamide adenine dinucleotide - reduced  (cytosol)
   Genes: k141_1315_39 or k141_3169_68

115. 2,3-dihydroxybenzoate adenylate synthase, EC 2.7.7.58
   2,3-Dihydroxybenzoate + ATP + H+ → (2,3-Dihydroxybenzoyl)adenylate + Diphosphate  (cytosol)
   Genes: k141_1315_37 or k141_964_15

116. Enterochelin synthase
   3 (2,3-Dihydroxybenzoyl)adenylate + 3 L-seryl-AMP → 6 AMP + Enterochelin + 10 H+  (cytosol)
   Genes: k141_1315_25

117. (L-seryl)adenylate synthase
   ATP + H+ + L-Serine ⇌ Diphosphate + L-seryl-AMP  (cytosol)
   Genes: k141_1315_29

118. Dihydromonapterin reductase
   Dihydromonapterin + H+ + Nicotinamide adenine dinucleotide phosphate - reduced → Nicotinamide adenine dinucleotide phosphate + Tetrahydromonapterin  (cytosol)
   Genes: k141_2015_14

119. 1-Deoxy-D-xylulose kinase, EC 2.7.1
   ATP + 1-deoxy-D-xylulose → ADP + 1-deoxy-D-xylulose 5-phosphate + H+  (cytosol)
   Genes: k141_3201_30

120. Erythrose 4-phosphate dehydrogenase, EC 1.2.1.72
   D-Erythrose 4-phosphate + H2O + Nicotinamide adenine dinucleotide ⇌ 4-Phospho-D-erythronate + 2 H+ + Nicotinamide adenine dinucleotide - reduced  (cytosol)
   Genes: k141_2916_164 or k141_621_37

121. Erythronate 4-phosphate (4per) dehydrogenase, EC 1.1.1.290
   4-Phospho-D-erythronate + Nicotinamide adenine dinucleotide ⇌ H+ + Nicotinamide adenine dinucleotide - reduced + 2-Oxo-3-hydroxy-4-phosphobutanoate  (cytosol)
   Genes: k141_152_75 or k141_621_50

122. FAD reductase, EC 1.5.1.36, 1.5.1.37, 1.5.1.45
   Flavin adenine dinucleotide oxidized + H+ + Nicotinamide adenine dinucleotide - reduced → Flavin adenine dinucleotide reduced + Nicotinamide adenine dinucleotide  (cytosol)
   Genes: k141_1689_1 or k141_814_21

123. FAD reductase, EC 1.5.1.30, 1.5.1.45
   Flavin adenine dinucleotide oxidized + H+ + Nicotinamide adenine dinucleotide phosphate - reduced → Flavin adenine dinucleotide reduced + Nicotinamide adenine dinucleotide phosphate  (cytosol)
   Genes: k141_1262_41 and k141_1262_42

124. GDP diphosphokinase, EC 2.7.6.5
   ATP + GDP → AMP + H+ + Guanosine 3',5'-bis(diphosphate)  (cytosol)
   Genes: k141_3145_81 or k141_3201_117

125. Guanosine-3',5'-bis(diphosphate) 3'-diphosphatase, EC 3.1.7.2
   H2O + Guanosine 3',5'-bis(diphosphate) → GDP + Diphosphate  (cytosol)
   Genes: k141_3145_84 or k141_3201_117

126. Glutathione hydralase (periplasmic), EC 3.4.19.13
   Reduced glutathione + H2O → Cys Gly + L-Glutamate  (periplasm)
   Genes: k141_1835_108

127. GTP cyclohydrolase I, EC 3.5.4.16
   GTP + H2O → 2-Amino-4-hydroxy-6-(erythro-1,2,3-trihydroxypropyl)dihydropteridine triphosphate + Formate + H+  (cytosol)
   Genes: k141_108_8 or k141_3640_102

128. Dihydroneopterin triphosphate pyrophosphatase, EC 3.6.1.67
   2-Amino-4-hydroxy-6-(erythro-1,2,3-trihydroxypropyl)dihydropteridine triphosphate + H2O → Dihydroneopterin monophosphate + H+ + Diphosphate  (cytosol)
   Genes: k141_1330_11 or k141_1346_217 or k141_2916_145 or k141_2916_250 or k141_3145_38 or k141_557_9

129. Dihydroneopterin monophosphate dephosphorylase, EC 3.6.1.-
   Dihydroneopterin monophosphate + H2O → Dihydroneopterin + Phosphate  (cytosol)
   Genes: k141_1330_11 or k141_2916_250 or k141_3145_38 or k141_557_9 or k141_68_18

130. Dihydroneopterin aldolase reversible, EC 4.1.2.25
   Dihydroneopterin ⇌ 6-hydroxymethyl dihydropterin + Glycolaldehyde  (cytosol)
   Genes: k141_1997_85 or k141_232_10

131. 6-hydroxymethyl-dihydropterin pyrophosphokinase, EC 2.7.6.3
   6-hydroxymethyl dihydropterin + ATP → 6-hydroxymethyl-dihydropterin pyrophosphate + AMP + H+  (cytosol)
   Genes: k141_108_8 or k141_2143_103

132. GTP cyclohydrolase II (25drapp), EC 3.5.4.25
   GTP + 3 H2O → 2,5-Diamino-6-(ribosylamino)-4-(3H)-pyrimidinone 5'-phosphate + Formate + 2 H+ + Diphosphate  (cytosol)
   Genes: k141_232_25 or k141_271_28

133. Diaminohydroxyphosphoribosylaminopryrimidine deaminase (25drapp), EC 3.5.4.26
   2,5-Diamino-6-(ribosylamino)-4-(3H)-pyrimidinone 5'-phosphate + H2O + H+ → 5-Amino-6-(5'-phosphoribosylamino)uracil + Ammonium  (cytosol)
   Genes: k141_557_81

134. 5-amino-6-(5-phosphoribosylamino)uracil reductase, EC 1.1.1.193
   5-Amino-6-(5'-phosphoribosylamino)uracil + H+ + Nicotinamide adenine dinucleotide phosphate - reduced → 5-Amino-6-(5'-phosphoribitylamino)uracil + Nicotinamide adenine dinucleotide phosphate  (cytosol)
   Genes: k141_557_81

135. Pyrimidine phosphatase, EC 3.1.3.-, 3.1.3.104
   5-Amino-6-(5'-phosphoribitylamino)uracil + H2O → 4-(1-D-Ribitylamino)-5-aminouracil + Phosphate  (cytosol)
   Genes: k141_1330_23 or k141_2352_38 or k141_3367_75 or k141_557_80

136. GTP diphosphokinase, EC 2.7.6.5
   ATP + GTP → AMP + Guanosine 3'-diphosphate 5'-triphosphate + H+  (cytosol)
   Genes: k141_3145_81 or k141_3201_117

137. Guanosine 3'-diphosphate 5'-triphosphate 3'-diphosphatase, EC 3.1.7.2
   Guanosine 3'-diphosphate 5'-triphosphate + H2O → GTP + Diphosphate  (cytosol)
   Genes: k141_3145_84 or k141_3201_117

138. Guanosine-5'-triphosphate,3'-diphosphate diphosphatase, EC 3.6.1.11, 3.6.1.40
   Guanosine 3'-diphosphate 5'-triphosphate + H2O → H+ + Phosphate + Guanosine 3',5'-bis(diphosphate)  (cytosol)
   Genes: k141_1330_56 or k141_896_8

139. Hydroxyethylthiazole kinase, EC 2.7.1.50
   4-Methyl-5-(2-hydroxyethyl)-thiazole + ATP → 4-Methyl-5-(2-phosphoethyl)-thiazole + ADP + H+  (cytosol)
   Genes: k141_424_73 or k141_557_71

140. Hydroxymethylpyrimidine kinase (ATP), EC 2.7.1.49
   4-Amino-5-hydroxymethyl-2-methylpyrimidine + ATP → 4-Amino-2-methyl-5-phosphomethylpyrimidine + ADP + H+  (cytosol)
   Genes: k141_2916_18 or k141_424_72 or k141_896_86 or k141_896_91

141. Isochorismate synthase, EC 5.4.4.2
   Chorismate ⇌ Isochorismate  (cytosol)
   Genes: k141_1315_36 or k141_152_20

142. Isochorismatase, EC 3.3.2.1
   H2O + Isochorismate → 2,3-Dihydro-2,3-dihydroxybenzoate + Pyruvate  (cytosol)
   Genes: k141_1315_38 or k141_1599_1

143. Lipoate-ATP adenylate transferase, EC 2.7.7.63, 6.3.1.20
   ATP + Lipoate + H+ → Lipoyl-AMP + Diphosphate  (cytosol)
   Genes: k141_1346_99

144. Lipoyl-adenylate protein ligase
   Lipoyl-AMP → AMP + Lipoate (protein bound)  (cytosol)
   Genes: k141_1346_99

145. L threonine kinase, EC 2.7.1.177
   ATP + L-Threonine → ADP + H+ + L-Threonine O-3-phosphate  (cytosol)
   Genes: k141_1346_101 or k141_1346_3

146. L threonine phosphate decarboxylase, EC 4.1.1.81
   H+ + L-Threonine O-3-phosphate → D-1-Aminopropan-2-ol O-phosphate + CO2  (cytosol)
   Genes: k141_424_10

147. 3-methyl-2-oxobutanoate hydroxymethyltransferase, EC 2.1.2.11
   3-Methyl-2-oxobutanoate + H2O + 5,10-Methylenetetrahydrofolate → 2-Dehydropantoate + 5,6,7,8-Tetrahydrofolate  (cytosol)
   Genes: k141_1346_251

148. 2-dehydropantoate 2-reductase, EC 1.1.1.169
   2-Dehydropantoate + H+ + Nicotinamide adenine dinucleotide phosphate - reduced → Nicotinamide adenine dinucleotide phosphate + (R)-Pantoate  (cytosol)
   Genes: k141_1330_60 or k141_557_70

149. NAD diphosphatase, EC 3.6.1.22, 3.6.1.9
   H2O + Nicotinamide adenine dinucleotide → AMP + 2 H+ + NMN  (cytosol)
   Genes: k141_1322_11 or k141_896_93

150. Nicotinamide-nucleotide adenylyltransferase, EC 2.7.7.1, 2.7.7.18
   ATP + H+ + NMN → Nicotinamide adenine dinucleotide + Diphosphate  (cytosol)
   Genes: k141_1315_80 or k141_1346_103

151. Nicotinamide-nucleotide amidase, EC 3.5.1.42
   H2O + NMN → Ammonium + Nicotinate D-ribonucleotide  (cytosol)
   Genes: k141_283_11

152. NMN nucleosidase, EC 3.2.2.14
   H2O + NMN → H+ + Nicotinamide + Alpha-D-Ribose 5-phosphate  (cytosol)
   Genes: k141_1315_85

153. Nicotinamidase, EC 3.5.1.19
   H2O + Nicotinamide → Nicotinate + Ammonium  (cytosol)
   Genes: k141_2916_153 or k141_3169_143

154. Nicotinic acid mononucleotide pyrophosphorylase, EC 6.3.4.21
   ATP + H2O + Nicotinate + 5-Phospho-alpha-D-ribose 1-diphosphate → ADP + Nicotinate D-ribonucleotide + Phosphate + Diphosphate  (cytosol)
   Genes: k141_1850_67

155. NAD kinase, EC 2.7.1.23
   ATP + Nicotinamide adenine dinucleotide → ADP + H+ + Nicotinamide adenine dinucleotide phosphate  (cytosol)
   Genes: k141_1056_2 or k141_163_17

156. NAD nucleosidase, EC 3.2.2.5, 3.2.2.6, 3.5.1.-
   H2O + Nicotinamide adenine dinucleotide → ADPribose + H+ + Nicotinamide  (cytosol)

157. NAD synthase (nh3), EC 6.3.1.5, 6.3.5.1
   ATP + Deamino-NAD+ + Ammonium → AMP + H+ + Nicotinamide adenine dinucleotide + Diphosphate  (cytosol)
   Genes: k141_2916_126

158. Nmn hydrolysis, EC 3.1.3.-, 3.1.3.5
   H2O + NMN → Phosphate + N Ribosylnicotinamide  (extracellular space)
   Genes: k141_1262_43

159. Pyridoxamine kinase, EC 2.7.1.35
   ATP + Pyridoxamine → ADP + H+ + Pyridoxamine 5'-phosphate  (cytosol)
   Genes: k141_2916_18 or k141_896_86

160. Ribosylnicotinamide kinase, EC 2.7.1.22
   ATP + N Ribosylnicotinamide → ADP + H+ + NMN  (cytosol)
   Genes: k141_1346_103

161. Thiamine kinase, EC 2.7.1.89
   ATP + Thiamin → ADP + H+ + Thiamin monophosphate  (cytosol)
   Genes: k141_3169_54

162. Tyrosine lyase, EC 4.1.99.19
   S-Adenosyl-L-methionine + Nicotinamide adenine dinucleotide phosphate - reduced + L-Tyrosine → P-Cresol + 5'-Deoxyadenosine + Dehydroglycine + H+ + L-Methionine + Nicotinamide adenine dinucleotide phosphate  (cytosol)
   Genes: k141_1322_17

163. Fe(III) reduction
   Flavin adenine dinucleotide reduced + 2 Iron (Fe3+) → Flavin adenine dinucleotide oxidized + 2 Fe2+ + 2 H+  (cytosol)
   Genes: k141_1689_1 or k141_814_21

164. Iron-sulfur cluster repair
   [3Fe-4S] damaged iron-sulfur cluster + Fe2+ → [4Fe-4S] iron-sulfur cluster  (cytosol)
   Genes: k141_532_81

165. Iron-sulfur cluster damage (nitrous oxide, spontaneous)
   2 [4Fe-4S] iron-sulfur cluster + 2 H+ + 2 Nitric oxide → 2 [3Fe-4S] damaged iron-sulfur cluster + 2 Iron (Fe3+) + H2O + Nitrous oxide  (cytosol)
   Genes: none (spontaneous)

Genes: k141_3169_5, k141_3473_1, k141_557_46, k141_271_90, k141_271_92, k141_1346_118, k141_1346_119, k141_108_25, k141_1091_16, k141_1835_24, k141_2916_196, k141_3169_64, k141_3169_65, k141_3169_54, k141_964_30, k141_3367_103, k141_3568_48, k141_3367_2, k141_814_12, k141_1322_13, k141_3201_86, k141_3367_4, k141_557_81, k141_1346_247, k141_3387_1, k141_3568_71, k141_3367_3, k141_2082_25, k141_271_19, k141_896_54, k141_621_5, k141_896_69, k141_2425_7, k141_232_25, k141_271_28, k141_2015_27, k141_3367_6, k141_1315_39, k141_3169_68, k141_1315_37, k141_964_15, k141_1346_165, k141_2015_14, k141_2143_103, k141_2283_1, k141_3145_41, k141_896_79, k141_152_70, k141_1091_17, k141_1262_24, k141_1997_64, k141_152_17, k141_1315_175, k141_2916_68, k141_1997_85, k141_232_10, k141_2143_113, k141_557_74, k141_1346_146, k141_1850_88, k141_1330_11, k141_2916_250, k141_3145_38, k141_557_9, k141_68_18, k141_1346_217, k141_2916_145, k141_1346_220, k141_1330_60, k141_557_70, k141_108_37, k141_557_75, k141_3201_30, k141_2916_164, k141_621_37, k141_1315_25, k141_1689_1, k141_814_21, k141_1262_41, k141_1262_42, k141_2949_54, k141_3169_135, k141_557_18, k141_896_74, k141_532_81, k141_922_12, k141_1346_142, k141_1850_61, k141_1997_56, k141_108_20, k141_3145_81, k141_3201_117, k141_3145_84, k141_283_4, k141_2082_27, k141_1315_103, k141_896_104, k141_108_38, k141_1997_100, k141_3201_79, k141_432_11, k141_2916_36, k141_1835_108, k141_621_13, k141_108_8, k141_3640_102, k141_1330_56, k141_896_8, k141_420_2, k141_557_64, k141_719_2, k141_424_73, k141_557_71, k141_1330_33, k141_2916_18, k141_424_72, k141_896_86, k141_896_91, k141_1315_36, k141_152_20, k141_1315_38, k141_1599_1, k141_1352_3, k141_2918_2, k141_621_72, k141_1346_99, k141_1346_101, k141_1346_3, k141_3568_12, k141_1262_31, k141_1262_32, k141_1346_251, k141_1322_11, k141_896_93, k141_1056_2, k141_163_17, k141_2916_126, k141_1850_67, k141_1315_80, k141_1346_103, k141_283_11, k141_1315_85, k141_1262_43, k141_2916_153, k141_3169_143, k141_1346_225, k141_532_72, k141_1304_2, k141_152_66, k141_814_20, k141_814_14, k141_621_56, k141_152_19, k141_1346_250, k141_2916_20, k141_1346_171, k141_3568_61, k141_654_3, k141_152_75, k141_621_50, k141_1330_23, k141_2352_38, k141_3367_75, k141_557_80, k141_452_3, k141_468_1, k141_68_7, k141_3201_105, k141_2082_29, k141_814_27, k141_3201_100, k141_954_2, k141_1315_98, k141_1330_7, k141_654_19, k141_2916_46, k141_449_2, k141_1315_29, k141_2949_53, k141_3640_101, k141_152_18, k141_1835_32, k141_1346_154, k141_152_15, k141_152_16, k141_3640_23, k141_621_6, k141_424_10, k141_1322_17, k141_2916_62, k141_3367_55, k141_3568_27, k141_557_78, k141_1322_15, k141_557_72, k141_1322_18, k141_1322_16, k141_475_2, k141_1322_14, k141_1586_3, k141_1330_35, k141_1330_34, k141_1322_10

Subsystem: Cofactor and Prosthetic Group Biosynthesis